AGORA2 Enterococcus faecalis B2867: Thiamine metabolism
Organism: Enterococcus faecalis B2867
9 reactions and 10 genes.

reaction | equation | compartment | EC | gene rule | PMID
tRNA uracil 4-sulfurtransferase | Adenylyl-[ThiS protein] + S-sulfanylcysteine-[IscS protein] + NADPH <=> AMP + HS-[IscS protein] + NADP+ + Thiocarboxy-[ThiS protein] | cytosol | - | 1157393.3.2793_15.peg | -
thiazole phosphate synthesis | ATP + L-cysteine + 1-deoxy-D-xylulose 5-phosphate + L-tyrosine => 4-Hydroxy-benzyl alcohol + 4-Methyl-5-(2-phosphoethyl)-thiazole + L-alanine + AMP + CO2 + H2O + H+ + Diphosphate | cytosol | - | unknown genes and (SOS_RS12060 or SOS_RS14025) and unknown genes | -
thiamine-phosphate diphosphorylase | 2-Methyl-4-amino-5-hydroxymethylpyrimidine diphosphate + 4-Methyl-5-(2-phosphoethyl)-thiazole + H+ => Diphosphate + Thiamin monophosphate | cytosol | 2.5.1.3 | SOS_RS14980 | -
Thiamine-phosphate diphosphorylase | 2-Methyl-4-amino-5-hydroxymethylpyrimidine diphosphate + 4-Methyl-5-[2-(phosphonooxy)ethyl]-1,3-thiazole-2-carboxylate + 2 H+ <=> CO2 + Diphosphate + Thiamin monophosphate | cytosol | - | 1157393.3.2644_5.peg | -
Thiamin Pyrophosphokinase (Ec 2.7.6.2) | ATP + Thiamin => AMP + H+ + Thiamine diphosphate | cytosol | 2.7.6.2 | SOS_RS17165 | -
thiaminase | H2O + Thiamin => 4-Amino-5-hydroxymethyl-2-methylpyrimidine + 4-Methyl-5-(2-hydroxyethyl)-thiazole + H+ | cytosol | 3.5.99.2 | SOS_RS14935 | -
hydroxymethylpyrimidine kinase (ATP) | 4-Amino-5-hydroxymethyl-2-methylpyrimidine + ATP => 4-Amino-2-methyl-5-phosphomethylpyrimidine + ADP + H+ | cytosol | 2.7.1.49 | SOS_RS14975 | -
phosphomethylpyrimidine kinase | 4-Amino-2-methyl-5-phosphomethylpyrimidine + ATP => 2-Methyl-4-amino-5-hydroxymethylpyrimidine diphosphate + ADP | cytosol | 2.7.4.7 | 1157393.3.2643_18.peg | -
hydroxyethylthiazole kinase | 4-Methyl-5-(2-hydroxyethyl)-thiazole + ATP => 4-Methyl-5-(2-phosphoethyl)-thiazole + ADP + H+ | cytosol | 2.7.1.50 | SOS_RS14985 | -

Genes: SOS_RS14985, SOS_RS14975, 1157393.3.2643_18.peg, 1157393.3.2793_15.peg, SOS_RS12060, SOS_RS14025, SOS_RS17165, SOS_RS14935, SOS_RS14980, 1157393.3.2644_5.peg